Folate biosynthesis - Clostridium acetobutylicum DSM 1731
KEGG pathway cae00790
Organism: Clostridium acetobutylicum DSM 1731 (Prokaryotes > Bacteria > Clostridia > Clostridium)
Derived from the reference map by orthology, which does not show that the pathway is active here.
Class: Metabolism > Metabolism of cofactors and vitamins

[Tetrahydrofolate biosynthesis, GTP => THF (module M00126, partly present)]
1. GTP => Formamidopyrimidine nucleoside triphosphate. GTP + H2O <=> Formamidopyrimidine nucleoside triphosphate (R00428, EC 3.5.4.16). Catalysed by GTP cyclohydrolase IA: folE (SMB_G3667).
2. Formamidopyrimidine nucleoside triphosphate => 2,5-Diaminopyrimidine nucleoside triphosphate. Formamidopyrimidine nucleoside triphosphate + H2O <=> 2,5-Diaminopyrimidine nucleoside triphosphate + Formate (R05046, EC 3.5.4.16). Catalysed by GTP cyclohydrolase IA: folE.
3. 2,5-Diaminopyrimidine nucleoside triphosphate <=> 2,5-Diamino-6-(5'-triphosphoryl-3',4'-trihydroxy-2'-oxopentyl)-amino-4-oxopyrimidine (R05048, EC 3.5.4.16). Catalysed by GTP cyclohydrolase IA: folE.
4. 2,5-Diamino-6-(5'-triphosphoryl-3',4'-trihydroxy-2'-oxopentyl)-amino-4-oxopyrimidine => 7,8-Dihydroneopterin 3'-triphosphate. 7,8-Dihydroneopterin 3'-triphosphate + H2O <=> 2,5-Diamino-6-(5'-triphosphoryl-3',4'-trihydroxy-2'-oxopentyl)-amino-4-oxopyrimidine (R04639, EC 3.5.4.16). Catalysed by GTP cyclohydrolase IA: folE.
5. 7,8-Dihydroneopterin 3'-triphosphate => Dihydroneopterin phosphate. Reaction R04638. No gene is listed for this step.
6. Dihydroneopterin phosphate => 7,8-Dihydroneopterin. Reaction R04621. No gene is listed for this step.
7. 7,8-Dihydroneopterin => 6-(Hydroxymethyl)-7,8-dihydropterin. 7,8-Dihydroneopterin <=> Glycolaldehyde + 6-(Hydroxymethyl)-7,8-dihydropterin (R03504, EC 4.1.2.25). Catalysed by dihydroneopterin aldolase / 2-amino-4-hydroxy-6-hydroxymethyldihydropteridine diphosphokinase: folA_folK (SMB_G2963).
8. 6-(Hydroxymethyl)-7,8-dihydropterin => 6-Hydroxymethyl-7,8-dihydropterin diphosphate. ATP + 6-(Hydroxymethyl)-7,8-dihydropterin <=> AMP + 6-Hydroxymethyl-7,8-dihydropterin diphosphate (R03503, EC 2.7.6.3). Catalysed by dihydroneopterin aldolase / 2-amino-4-hydroxy-6-hydroxymethyldihydropteridine diphosphokinase: folA_folK.
9. From the product of step 7: 6-(Hydroxymethyl)-7,8-dihydropterin => Dihydropteroate. 6-(Hydroxymethyl)-7,8-dihydropterin + 4-Aminobenzoate <=> Dihydropteroate + H2O (R03066, EC 2.5.1.15). Catalysed by dihydropteroate synthase: folP (SMB_G2962).
10. From the product of step 8: 6-Hydroxymethyl-7,8-dihydropterin diphosphate => Dihydropteroate. 6-Hydroxymethyl-7,8-dihydropterin diphosphate + 4-Aminobenzoate <=> Diphosphate + Dihydropteroate (R03067, EC 2.5.1.15). Catalysed by dihydropteroate synthase: folP.
11. Dihydropteroate => Dihydrofolate. ATP + Dihydropteroate + L-Glutamate <=> ADP + Orthophosphate + Dihydrofolate (R02237, EC 6.3.2.12, 6.3.2.17). Catalysed by dihydrofolate synthase / folylpolyglutamate synthase: folC (SMB_G2433).
12. Dihydrofolate <=> Tetrahydrofolate. Tetrahydrofolate + NAD+ <=> Dihydrofolate + NADH + H+ (R00936, EC 1.5.1.3). Catalysed by dihydrofolate reductase: dfrA (SMB_G3040). Alternatively: Tetrahydrofolate + NADP+ <=> Dihydrofolate + NADPH + H+ (R00939, EC 1.5.1.3). Catalysed by dihydrofolate reductase: dfrA.

[PreQ1 biosynthesis, GTP => 7-Aminomethyl-7-deazaguanine (module M00988, partly present)]
1. GTP => Formamidopyrimidine nucleoside triphosphate. Reaction R00428 (folE), as in step 1 of module M00126.
2. Formamidopyrimidine nucleoside triphosphate => 2,5-Diaminopyrimidine nucleoside triphosphate. Reaction R05046 (folE), as in step 2 of module M00126.
3. 2,5-Diaminopyrimidine nucleoside triphosphate => 2,5-Diamino-6-(5'-triphosphoryl-3',4'-trihydroxy-2'-oxopentyl)-amino-4-oxopyrimidine. Reaction R05048 (folE), as in step 3 of module M00126.
4. 2,5-Diamino-6-(5'-triphosphoryl-3',4'-trihydroxy-2'-oxopentyl)-amino-4-oxopyrimidine => 7,8-Dihydroneopterin 3'-triphosphate. Reaction R04639 (folE), as in step 4 of module M00126.
5. 7,8-Dihydroneopterin 3'-triphosphate => 6-Carboxy-5,6,7,8-tetrahydropterin. 7,8-Dihydroneopterin 3'-triphosphate + H2O <=> 6-Carboxy-5,6,7,8-tetrahydropterin + Acetaldehyde + Triphosphate (R09959, EC 4.1.2.50). Catalysed by 6-pyruvoyltetrahydropterin/6-carboxytetrahydropterin synthase: SMB_G2620, queD (SMB_G3665).
6. 6-Carboxy-5,6,7,8-tetrahydropterin => 7-Carboxy-7-carbaguanine. 6-Carboxy-5,6,7,8-tetrahydropterin <=> 7-Carboxy-7-carbaguanine + Ammonia (R10002, EC 4.3.99.3). Catalysed by 7-carboxy-7-deazaguanine synthase: queE (SMB_G3666).
7. 7-Carboxy-7-carbaguanine => 7-Cyano-7-carbaguanine. 2 ATP + Ammonia + 7-Carboxy-7-carbaguanine <=> 2 AMP + 2 Diphosphate + 7-Cyano-7-carbaguanine (R09978, EC 6.3.4.20). Catalysed by 7-cyano-7-deazaguanine synthase: queC (SMB_G3668).
8. 7-Cyano-7-carbaguanine => 7-Aminomethyl-7-carbaguanine. Reaction R07605. No gene is listed for this step.

[Molybdenum cofactor biosynthesis, GTP => molybdenum cofactor (module M00880, partly present)]
1. GTP => (8S)-3',8-Cyclo-7,8-dihydroguanosine 5'-triphosphate. GTP + S-Adenosyl-L-methionine + Reduced acceptor <=> (8S)-3',8-Cyclo-7,8-dihydroguanosine 5'-triphosphate + 5'-Deoxyadenosine + L-Methionine + Acceptor (R09394, EC 4.1.99.22). Catalysed by GTP 3',8-cyclase: moaA (SMB_G2025).
2. (8S)-3',8-Cyclo-7,8-dihydroguanosine 5'-triphosphate => Precursor Z. (8S)-3',8-Cyclo-7,8-dihydroguanosine 5'-triphosphate + H2O <=> Precursor Z + Diphosphate (R11372, EC 4.6.1.17). Catalysed by cyclic pyranopterin monophosphate synthase: moaC (SMB_G2024).
3. Precursor Z => Molybdopterin. Reaction R09395. No gene is listed for this step.
4. Molybdopterin => Adenylated molybdopterin. ATP + Molybdopterin <=> Diphosphate + Adenylated molybdopterin (R09726, EC 2.7.7.75). Catalysed by molybdopterin adenylyltransferase: SMB_G0289, moaB (SMB_G2054).
5. Adenylated molybdopterin => Molybdoenzyme molybdenum cofactor. Adenylated molybdopterin + Molybdate <=> Molybdoenzyme molybdenum cofactor + AMP + H2O (R09735, EC 2.10.1.1). Catalysed by molybdopterin molybdotransferase: SMB_G2052, moeA (SMB_G2053).

[Further reactions]
- GTP => 2,5-Diamino-6-(5-phospho-D-ribosylamino)pyrimidin-4(3H)-one. GTP + 4 H2O <=> Formate + 2,5-Diamino-6-(5-phospho-D-ribosylamino)pyrimidin-4(3H)-one + 2 Orthophosphate (R00425, EC 3.5.4.25). Catalysed by 3,4-dihydroxy 2-butanone 4-phosphate synthase / GTP cyclohydrolase II: ribA (SMB_G0606).
- 7,8-Dihydroneopterin 3'-triphosphate => 6-Pyruvoyltetrahydropterin. 7,8-Dihydroneopterin 3'-triphosphate <=> 6-Pyruvoyltetrahydropterin + Triphosphate (R04286, EC 4.2.3.12). Catalysed by 6-pyruvoyltetrahydropterin/6-carboxytetrahydropterin synthase: SMB_G2620, queD.
- 4-(beta-D-Ribofuranosyl)aniline 5'-phosphate + 6-Hydroxymethyl-7,8-dihydropterin diphosphate => N-[(7,8-Dihydropterin-6-yl)methyl]-4-(beta-D-ribofuranosyl)aniline 5'-phosphate. 6-Hydroxymethyl-7,8-dihydropterin diphosphate + 4-(beta-D-Ribofuranosyl)aniline 5'-phosphate <=> N-[(7,8-Dihydropterin-6-yl)methyl]-4-(beta-D-ribofuranosyl)aniline 5'-phosphate + Diphosphate (R10339, EC 2.5.1.105). Catalysed by 7,8-dihydropterin-6-yl-methyl-4-(beta-D-ribofuranosyl)aminobenzene 5'-phosphate synthase: SMB_G0547.
- Dihydrofolate <=> Folate. Dihydrofolate + NAD+ <=> Folate + NADH + H+ (R02235, EC 1.5.1.3). Catalysed by dihydrofolate reductase: dfrA.
- Folate => Tetrahydrofolate. Tetrahydrofolate + 2 NAD+ <=> Folate + 2 NADH + 2 H+ (R00937, EC 1.5.1.3). Catalysed by dihydrofolate reductase: dfrA.
- Tetrahydrofolate <=> THF-L-glutamate. ATP + Tetrahydrofolate + L-Glutamate <=> ADP + Orthophosphate + THF-L-glutamate (R00942, EC 6.3.2.17). Catalysed by dihydrofolate synthase / folylpolyglutamate synthase: folC.
- Folate => Tetrahydrofolate. Tetrahydrofolate + 2 NADP+ <=> Folate + 2 NADPH + 2 H+ (R00940, EC 1.5.1.3). Catalysed by dihydrofolate reductase: dfrA.
- Dihydrofolate <=> Folate. Dihydrofolate + NADP+ <=> Folate + NADPH + H+ (R02236, EC 1.5.1.3). Catalysed by dihydrofolate reductase: dfrA.
- 7,8-Dihydrobiopterin => Tetrahydrobiopterin. Tetrahydrobiopterin + NADP+ <=> 7,8-Dihydrobiopterin + NADPH + H+ (R11765, EC 1.5.1.3). Catalysed by dihydrofolate reductase: dfrA.
- THF-polyglutamate <=> THF-polyglutamate. ATP + THF-polyglutamate(n) + L-Glutamate <=> ADP + Orthophosphate + THF-polyglutamate(n+1) (R04241, EC 6.3.2.17). Catalysed by dihydrofolate synthase / folylpolyglutamate synthase: folC.
